One subsystem of Model Exported from COBRA Toolbox (emilpaulitz/PCM), a genome-scale metabolic model of an organism or community that the file does not name: 153 reactions and 2 genes (part 2 of 2).

- [FA0705] CoA 16:1(7Z) [cis-hexadec-7-enoyl-CoA] [chloroplastMembrane] + [GL0201] DG(18:2(9Z,12Z)/18:2(9Z,12Z)) [chloroplastMembrane] => CoA [chloroplast] + [GL0301] TG(16:1(7Z)_18:2(9Z,12Z)_18:2(9Z,12Z)) [plastoglobuli]. phytyl ester synthase (EC 2.3.1.-), encoded by ATws_4_1G50340 or ATws_4_3G35650.
- [FA0705] CoA 16:1(7Z) [cis-hexadec-7-enoyl-CoA] [chloroplastMembrane] + [GL0201] DG(18:2(9Z,12Z)_18:3(9Z,12Z,15Z)) [chloroplastMembrane] => CoA [chloroplast] + [GL0301] TG(16:1(7Z)_18:2(9Z,12Z)_18:3(9Z,12Z,15Z)) [plastoglobuli]. phytyl ester synthase (EC 2.3.1.-), encoded by ATws_4_1G50340 or ATws_4_3G35650.
- [FA0705] CoA 16:2(7Z,10Z) [(7Z,10Z)-Hexadecadienoyl-CoA] [chloroplastMembrane] + [GL0201] DG(16:0/16:0) [chloroplastMembrane] => CoA [chloroplast] + [GL0301] TG(16:0/16:0/16:2(7Z,10Z)) [plastoglobuli]. phytyl ester synthase (EC 2.3.1.-), encoded by ATws_4_1G50340 or ATws_4_3G35650.
- [FA0706] 16:0-acp [Hexadecanoyl-[acyl-carrier-protein]] [chloroplast] + [GL0201] DG(16:1(7Z)_16:2(7Z,10Z)) [chloroplastMembrane] => holo-[acyl-carrier-protein] [chloroplast] + [GL0301] TG(16:0_16:1(7Z)_16:2(7Z,10Z)) [plastoglobuli]. phytyl ester synthase (EC 2.3.1.-), encoded by ATws_4_1G50340 or ATws_4_3G35650.
- [FA0705] CoA 16:2(7Z,10Z) [(7Z,10Z)-Hexadecadienoyl-CoA] [chloroplastMembrane] + [GL0201] DG(16:1(7Z)_16:0) [chloroplastMembrane] => CoA [chloroplast] + [GL0301] TG(16:0_16:1(7Z)_16:2(7Z,10Z)) [plastoglobuli]. phytyl ester synthase (EC 2.3.1.-), encoded by ATws_4_1G50340 or ATws_4_3G35650.
- [FA0705] CoA 16:2(7Z,10Z) [(7Z,10Z)-Hexadecadienoyl-CoA] [chloroplastMembrane] + [GL0201] DG(16:1(7Z)/16:1(7Z)) [chloroplastMembrane] => CoA [chloroplast] + [GL0301] TG(16:1(7Z)_16:1(7Z)_16:2(7Z,10Z)) [plastoglobuli]. phytyl ester synthase (EC 2.3.1.-), encoded by ATws_4_1G50340 or ATws_4_3G35650.
- [FA0705] CoA 16:2(7Z,10Z) [(7Z,10Z)-Hexadecadienoyl-CoA] [chloroplastMembrane] + [GL0201] DG(16:1(7Z)_16:2(7Z,10Z)) [chloroplastMembrane] => CoA [chloroplast] + [GL0301] TG(16:1(7Z)_16:2(7Z,10Z)_16:2(7Z,10Z)) [plastoglobuli]. phytyl ester synthase (EC 2.3.1.-), encoded by ATws_4_1G50340 or ATws_4_3G35650.
- [FA0705] CoA 16:2(7Z,10Z) [(7Z,10Z)-Hexadecadienoyl-CoA] [chloroplastMembrane] + [GL0201] DG(16:2(7Z,10Z)/16:2(7Z,10Z)) [chloroplastMembrane] => CoA [chloroplast] + [GL0301] TG(16:2(7Z,10Z)/16:2(7Z,10Z)/16:2(7Z,10Z)) [plastoglobuli]. phytyl ester synthase (EC 2.3.1.-), encoded by ATws_4_1G50340 or ATws_4_3G35650.
- [FA0705] CoA 16:2(7Z,10Z) [(7Z,10Z)-Hexadecadienoyl-CoA] [chloroplastMembrane] + [GL0201] DG(16:2(7Z,10Z)/16:3(7Z,10Z,13Z)) [chloroplastMembrane] => CoA [chloroplast] + [GL0301] TG(16:2(7Z,10Z)_16:2(7Z,10Z)_16:3(7Z,10Z,13Z)) [plastoglobuli]. phytyl ester synthase (EC 2.3.1.-), encoded by ATws_4_1G50340 or ATws_4_3G35650.
- [FA0705] CoA 16:2(7Z,10Z) [(7Z,10Z)-Hexadecadienoyl-CoA] [chloroplastMembrane] + [GL0201] DG(18:1(9Z)/16:0), prokaryotic [chloroplastMembrane] => CoA [chloroplast] + [GL0301] TG(16:0_16:2(7Z,10Z)_18:1(9Z)) [plastoglobuli]. phytyl ester synthase (EC 2.3.1.-), encoded by ATws_4_1G50340 or ATws_4_3G35650.
- [FA0705] CoA 16:2(7Z,10Z) [(7Z,10Z)-Hexadecadienoyl-CoA] [chloroplastMembrane] + [GL0201] DG(18:1(9Z)/16:1(7Z)), prokaryotic [chloroplastMembrane] => CoA [chloroplast] + [GL0301] TG(16:1(7Z)_16:2(7Z,10Z)_18:1(9Z)) [plastoglobuli]. phytyl ester synthase (EC 2.3.1.-), encoded by ATws_4_1G50340 or ATws_4_3G35650.
- [FA0705] CoA 16:2(7Z,10Z) [(7Z,10Z)-Hexadecadienoyl-CoA] [chloroplastMembrane] + [GL0201] DG(16:0/18:3(9Z,12Z,15Z)), eukaryotic [chloroplastMembrane] => CoA [chloroplast] + [GL0301] TG(16:0_16:2(7Z,10Z)_18:3(9Z,12Z,15Z)) [plastoglobuli]. phytyl ester synthase (EC 2.3.1.-), encoded by ATws_4_1G50340 or ATws_4_3G35650.
- [FA0705] CoA 16:2(7Z,10Z) [(7Z,10Z)-Hexadecadienoyl-CoA] [chloroplastMembrane] + [GL0201] DG(18:1(9Z)/16:2(7Z,10Z)), prokaryotic [chloroplastMembrane] => CoA [chloroplast] + [GL0301] TG(16:2(7Z,10Z)_16:2(7Z,10Z)_18:1(9Z)) [plastoglobuli]. phytyl ester synthase (EC 2.3.1.-), encoded by ATws_4_1G50340 or ATws_4_3G35650.
- [FA0705] CoA 16:2(7Z,10Z) [(7Z,10Z)-Hexadecadienoyl-CoA] [chloroplastMembrane] + [GL0201] DG(18:2(9Z,12Z)/16:1(7Z)), prokaryotic [chloroplastMembrane] => CoA [chloroplast] + [GL0301] TG(16:1(7Z)_16:2(7Z,10Z)_18:2(9Z,12Z)) [plastoglobuli]. phytyl ester synthase (EC 2.3.1.-), encoded by ATws_4_1G50340 or ATws_4_3G35650.
- [FA0706] 16:0-acp [Hexadecanoyl-[acyl-carrier-protein]] [chloroplast] + [GL0201] DG(16:2(7Z,10Z)/16:2(7Z,10Z)) [chloroplastMembrane] => holo-[acyl-carrier-protein] [chloroplast] + [GL0301] TG(16:2(7Z,10Z)/16:2(7Z,10Z)/16:0) [plastoglobuli]. phytyl ester synthase (EC 2.3.1.-), encoded by ATws_4_1G50340 or ATws_4_3G35650.
- [FA0705] CoA 16:2(7Z,10Z) [(7Z,10Z)-Hexadecadienoyl-CoA] [chloroplastMembrane] + [GL0201] DG(18:2(9Z,12Z)/16:2(7Z,10Z)), prokaryotic [chloroplastMembrane] => CoA [chloroplast] + [GL0301] TG(16:2(7Z,10Z)_16:2(7Z,10Z)_18:2(9Z,12Z)) [plastoglobuli]. phytyl ester synthase (EC 2.3.1.-), encoded by ATws_4_1G50340 or ATws_4_3G35650.
- [FA0705] CoA 16:2(7Z,10Z) [(7Z,10Z)-Hexadecadienoyl-CoA] [chloroplastMembrane] + [GL0201] DG(18:2(9Z,12Z)/16:3(7Z,10Z,13Z)), prokaryotic [chloroplastMembrane] => CoA [chloroplast] + [GL0301] TG(16:2(7Z,10Z)_16:3(7Z,10Z,13Z)_18:2(9Z,12Z)) [plastoglobuli]. phytyl ester synthase (EC 2.3.1.-), encoded by ATws_4_1G50340 or ATws_4_3G35650.
- [FA0705] CoA 16:2(7Z,10Z) [(7Z,10Z)-Hexadecadienoyl-CoA] [chloroplastMembrane] + [GL0201] DG(18:3(9Z,12Z,15Z)/16:2(7Z,10Z)), prokaryotic [chloroplastMembrane] => CoA [chloroplast] + [GL0301] TG(16:2(7Z,10Z)_16:2(7Z,10Z)_18:3(9Z,12Z,15Z)) [plastoglobuli]. phytyl ester synthase (EC 2.3.1.-), encoded by ATws_4_1G50340 or ATws_4_3G35650.
- [FA0705] CoA 16:2(7Z,10Z) [(7Z,10Z)-Hexadecadienoyl-CoA] [chloroplastMembrane] + [GL0201] DG(18:3(9Z,12Z,15Z)/16:3(7Z,10Z,13Z)), prokaryotic [chloroplastMembrane] => CoA [chloroplast] + [GL0301] TG(16:2(7Z,10Z)_16:3(7Z,10Z,13Z)_18:3(9Z,12Z,15Z)) [plastoglobuli]. phytyl ester synthase (EC 2.3.1.-), encoded by ATws_4_1G50340 or ATws_4_3G35650.
- [FA0705] CoA 16:2(7Z,10Z) [(7Z,10Z)-Hexadecadienoyl-CoA] [chloroplastMembrane] + [GL0201] DG(18:1(9Z)_18:2(9Z,12Z)) [chloroplastMembrane] => CoA [chloroplast] + [GL0301] TG(16:2(7Z,10Z)_18:1(9Z)_18:2(9Z,12Z)) [plastoglobuli]. phytyl ester synthase (EC 2.3.1.-), encoded by ATws_4_1G50340 or ATws_4_3G35650.
- [FA0705] CoA 16:2(7Z,10Z) [(7Z,10Z)-Hexadecadienoyl-CoA] [chloroplastMembrane] + [GL0201] DG(18:2(9Z,12Z)/18:2(9Z,12Z)) [chloroplastMembrane] => CoA [chloroplast] + [GL0301] TG(16:2(7Z,10Z)_18:2(9Z,12Z)_18:2(9Z,12Z)) [plastoglobuli]. phytyl ester synthase (EC 2.3.1.-), encoded by ATws_4_1G50340 or ATws_4_3G35650.
- [FA0705] CoA 16:2(7Z,10Z) [(7Z,10Z)-Hexadecadienoyl-CoA] [chloroplastMembrane] + [GL0201] DG(18:2(9Z,12Z)_18:3(9Z,12Z,15Z)) [chloroplastMembrane] => CoA [chloroplast] + [GL0301] TG(16:2(7Z,10Z)_18:2(9Z,12Z)_18:3(9Z,12Z,15Z)) [plastoglobuli]. phytyl ester synthase (EC 2.3.1.-), encoded by ATws_4_1G50340 or ATws_4_3G35650.
- [FA0705] CoA 16:3(7Z,10Z,13Z) [(7Z,10Z,13Z)-Hexadecatrienoyl-CoA] [chloroplastMembrane] + [GL0201] DG(16:0/16:0) [chloroplastMembrane] => CoA [chloroplast] + [GL0301] TG(16:0/16:0/16:3(7Z,10Z,13Z)) [plastoglobuli]. phytyl ester synthase (EC 2.3.1.-), encoded by ATws_4_1G50340 or ATws_4_3G35650.
- [FA0705] CoA 16:3(7Z,10Z,13Z) [(7Z,10Z,13Z)-Hexadecatrienoyl-CoA] [chloroplastMembrane] + [GL0201] DG(16:1(7Z)_16:0) [chloroplastMembrane] => CoA [chloroplast] + [GL0301] TG(16:1(7Z)/16:0/16:3(7Z,10Z,13Z)) [plastoglobuli]. phytyl ester synthase (EC 2.3.1.-), encoded by ATws_4_1G50340 or ATws_4_3G35650.
- [FA0706] 16:0-acp [Hexadecanoyl-[acyl-carrier-protein]] [chloroplast] + [GL0201] DG(16:2(7Z,10Z)/16:3(7Z,10Z,13Z)) [chloroplastMembrane] => holo-[acyl-carrier-protein] [chloroplast] + [GL0301] TG(16:2(7Z,10Z)/16:3(7Z,10Z,13Z)/16:0) [plastoglobuli]. phytyl ester synthase (EC 2.3.1.-), encoded by ATws_4_1G50340 or ATws_4_3G35650.
- [FA0705] CoA 16:3(7Z,10Z,13Z) [(7Z,10Z,13Z)-Hexadecatrienoyl-CoA] [chloroplastMembrane] + [GL0201] DG(16:1(7Z)/16:1(7Z)) [chloroplastMembrane] => CoA [chloroplast] + [GL0301] TG(16:1(7Z)/16:1(7Z)/16:3(7Z,10Z,13Z)) [plastoglobuli]. phytyl ester synthase (EC 2.3.1.-), encoded by ATws_4_1G50340 or ATws_4_3G35650.
- [FA0705] CoA 16:3(7Z,10Z,13Z) [(7Z,10Z,13Z)-Hexadecatrienoyl-CoA] [chloroplastMembrane] + [GL0201] DG(16:1(7Z)_16:2(7Z,10Z)) [chloroplastMembrane] => CoA [chloroplast] + [GL0301] TG(16:1(7Z)_16:2(7Z,10Z)_16:3(7Z,10Z,13Z)) [plastoglobuli]. phytyl ester synthase (EC 2.3.1.-), encoded by ATws_4_1G50340 or ATws_4_3G35650.
- [FA0705] CoA 16:3(7Z,10Z,13Z) [(7Z,10Z,13Z)-Hexadecatrienoyl-CoA] [chloroplastMembrane] + [GL0201] DG(16:2(7Z,10Z)/16:2(7Z,10Z)) [chloroplastMembrane] => CoA [chloroplast] + [GL0301] TG(16:2(7Z,10Z)_16:2(7Z,10Z)_16:3(7Z,10Z,13Z)) [plastoglobuli]. phytyl ester synthase (EC 2.3.1.-), encoded by ATws_4_1G50340 or ATws_4_3G35650.
- [FA0705] CoA 16:3(7Z,10Z,13Z) [(7Z,10Z,13Z)-Hexadecatrienoyl-CoA] [chloroplastMembrane] + [GL0201] DG(16:2(7Z,10Z)/16:3(7Z,10Z,13Z)) [chloroplastMembrane] => CoA [chloroplast] + [GL0301] TG(16:2(7Z,10Z)/16:3(7Z,10Z,13Z)/16:3(7Z,10Z,13Z)) [plastoglobuli]. phytyl ester synthase (EC 2.3.1.-), encoded by ATws_4_1G50340 or ATws_4_3G35650.
- [FA0705] CoA 16:3(7Z,10Z,13Z) [(7Z,10Z,13Z)-Hexadecatrienoyl-CoA] [chloroplastMembrane] + [GL0201] DG(18:1(9Z)/16:0), prokaryotic [chloroplastMembrane] => CoA [chloroplast] + [GL0301] TG(18:1(9Z)/16:0/16:3(7Z,10Z,13Z)) [plastoglobuli]. phytyl ester synthase (EC 2.3.1.-), encoded by ATws_4_1G50340 or ATws_4_3G35650.
- [FA0705] CoA 16:3(7Z,10Z,13Z) [(7Z,10Z,13Z)-Hexadecatrienoyl-CoA] [chloroplastMembrane] + [GL0201] DG(18:1(9Z)/16:1(7Z)), prokaryotic [chloroplastMembrane] => CoA [chloroplast] + [GL0301] TG(18:1(9Z)/16:1(7Z)/16:3(7Z,10Z,13Z)) [plastoglobuli]. phytyl ester synthase (EC 2.3.1.-), encoded by ATws_4_1G50340 or ATws_4_3G35650.
- [FA0705] CoA 16:3(7Z,10Z,13Z) [(7Z,10Z,13Z)-Hexadecatrienoyl-CoA] [chloroplastMembrane] + [GL0201] DG(16:0/18:3(9Z,12Z,15Z)), eukaryotic [chloroplastMembrane] => CoA [chloroplast] + [GL0301] TG(16:0_16:3(7Z,10Z,13Z)_18:3(9Z,12Z,15Z)) [plastoglobuli]. phytyl ester synthase (EC 2.3.1.-), encoded by ATws_4_1G50340 or ATws_4_3G35650.
- [FA0705] CoA 16:3(7Z,10Z,13Z) [(7Z,10Z,13Z)-Hexadecatrienoyl-CoA] [chloroplastMembrane] + [GL0201] DG(18:1(9Z)/16:2(7Z,10Z)), prokaryotic [chloroplastMembrane] => CoA [chloroplast] + [GL0301] TG(16:2(7Z,10Z)_16:3(7Z,10Z,13Z)_18:1(9Z)) [plastoglobuli]. phytyl ester synthase (EC 2.3.1.-), encoded by ATws_4_1G50340 or ATws_4_3G35650.
- [FA0705] CoA 16:3(7Z,10Z,13Z) [(7Z,10Z,13Z)-Hexadecatrienoyl-CoA] [chloroplastMembrane] + [GL0201] DG(18:2(9Z,12Z)/16:1(7Z)), prokaryotic [chloroplastMembrane] => CoA [chloroplast] + [GL0301] TG(16:1(7Z)_16:3(7Z,10Z,13Z)_18:2(9Z,12Z)) [plastoglobuli]. phytyl ester synthase (EC 2.3.1.-), encoded by ATws_4_1G50340 or ATws_4_3G35650.
- [FA0705] CoA 16:3(7Z,10Z,13Z) [(7Z,10Z,13Z)-Hexadecatrienoyl-CoA] [chloroplastMembrane] + [GL0201] DG(18:2(9Z,12Z)/16:2(7Z,10Z)), prokaryotic [chloroplastMembrane] => CoA [chloroplast] + [GL0301] TG(16:2(7Z,10Z)_16:3(7Z,10Z,13Z)_18:2(9Z,12Z)) [plastoglobuli]. phytyl ester synthase (EC 2.3.1.-), encoded by ATws_4_1G50340 or ATws_4_3G35650.
- [FA0706] 16:0-acp [Hexadecanoyl-[acyl-carrier-protein]] [chloroplast] + [GL0201] DG(18:1(9Z)/16:0), prokaryotic [chloroplastMembrane] => holo-[acyl-carrier-protein] [chloroplast] + [GL0301] TG(16:0_16:0_18:1(9Z)) [plastoglobuli]. phytyl ester synthase (EC 2.3.1.-), encoded by ATws_4_1G50340 or ATws_4_3G35650.
- [FA0705] CoA 16:3(7Z,10Z,13Z) [(7Z,10Z,13Z)-Hexadecatrienoyl-CoA] [chloroplastMembrane] + [GL0201] DG(18:2(9Z,12Z)/16:3(7Z,10Z,13Z)), prokaryotic [chloroplastMembrane] => CoA [chloroplast] + [GL0301] TG(18:2(9Z,12Z)/16:3(7Z,10Z,13Z)/16:3(7Z,10Z,13Z)) [plastoglobuli]. phytyl ester synthase (EC 2.3.1.-), encoded by ATws_4_1G50340 or ATws_4_3G35650.
- [FA0705] CoA 16:3(7Z,10Z,13Z) [(7Z,10Z,13Z)-Hexadecatrienoyl-CoA] [chloroplastMembrane] + [GL0201] DG(18:3(9Z,12Z,15Z)/16:2(7Z,10Z)), prokaryotic [chloroplastMembrane] => CoA [chloroplast] + [GL0301] TG(16:2(7Z,10Z)_16:3(7Z,10Z,13Z)_18:3(9Z,12Z,15Z)) [plastoglobuli]. phytyl ester synthase (EC 2.3.1.-), encoded by ATws_4_1G50340 or ATws_4_3G35650.
- [FA0705] CoA 16:3(7Z,10Z,13Z) [(7Z,10Z,13Z)-Hexadecatrienoyl-CoA] [chloroplastMembrane] + [GL0201] DG(18:3(9Z,12Z,15Z)/16:3(7Z,10Z,13Z)), prokaryotic [chloroplastMembrane] => CoA [chloroplast] + [GL0301] TG(18:3(9Z,12Z,15Z)/16:3(7Z,10Z,13Z)/16:3(7Z,10Z,13Z)) [plastoglobuli]. phytyl ester synthase (EC 2.3.1.-), encoded by ATws_4_1G50340 or ATws_4_3G35650.
- [FA0705] CoA 16:3(7Z,10Z,13Z) [(7Z,10Z,13Z)-Hexadecatrienoyl-CoA] [chloroplastMembrane] + [GL0201] DG(18:1(9Z)_18:2(9Z,12Z)) [chloroplastMembrane] => CoA [chloroplast] + [GL0301] TG(16:3(7Z,10Z,13Z)_18:1(9Z)_18:2(9Z,12Z)) [plastoglobuli]. phytyl ester synthase (EC 2.3.1.-), encoded by ATws_4_1G50340 or ATws_4_3G35650.
- [FA0705] CoA 16:3(7Z,10Z,13Z) [(7Z,10Z,13Z)-Hexadecatrienoyl-CoA] [chloroplastMembrane] + [GL0201] DG(18:2(9Z,12Z)/18:2(9Z,12Z)) [chloroplastMembrane] => CoA [chloroplast] + [GL0301] TG(16:3(7Z,10Z,13Z)_18:2(9Z,12Z)_18:2(9Z,12Z)) [plastoglobuli]. phytyl ester synthase (EC 2.3.1.-), encoded by ATws_4_1G50340 or ATws_4_3G35650.
- [FA0705] CoA 16:3(7Z,10Z,13Z) [(7Z,10Z,13Z)-Hexadecatrienoyl-CoA] [chloroplastMembrane] + [GL0201] DG(18:2(9Z,12Z)_18:3(9Z,12Z,15Z)) [chloroplastMembrane] => CoA [chloroplast] + [GL0301] TG(16:3(7Z,10Z,13Z)_18:2(9Z,12Z)_18:3(9Z,12Z,15Z)) [plastoglobuli]. phytyl ester synthase (EC 2.3.1.-), encoded by ATws_4_1G50340 or ATws_4_3G35650.
- [FA0706] 18:0-acp [Stearoyl-(acyl-carrier-protein)] [chloroplast] + [GL0201] DG(16:0/16:0) [chloroplastMembrane] => holo-[acyl-carrier-protein] [chloroplast] + [GL0301] TG(16:0/16:0/18:0) [plastoglobuli]. phytyl ester synthase (EC 2.3.1.-), encoded by ATws_4_1G50340 or ATws_4_3G35650.
- [FA0706] 18:0-acp [Stearoyl-(acyl-carrier-protein)] [chloroplast] + [GL0201] DG(16:1(7Z)_16:0) [chloroplastMembrane] => holo-[acyl-carrier-protein] [chloroplast] + [GL0301] TG(16:1(7Z)/16:0/18:0) [plastoglobuli]. phytyl ester synthase (EC 2.3.1.-), encoded by ATws_4_1G50340 or ATws_4_3G35650.
- [FA0706] 18:0-acp [Stearoyl-(acyl-carrier-protein)] [chloroplast] + [GL0201] DG(16:1(7Z)/16:1(7Z)) [chloroplastMembrane] => holo-[acyl-carrier-protein] [chloroplast] + [GL0301] TG(16:1(7Z)/16:1(7Z)/18:0) [plastoglobuli]. phytyl ester synthase (EC 2.3.1.-), encoded by ATws_4_1G50340 or ATws_4_3G35650.
- [FA0706] 16:0-acp [Hexadecanoyl-[acyl-carrier-protein]] [chloroplast] + [GL0201] DG(18:1(9Z)/16:1(7Z)), prokaryotic [chloroplastMembrane] => holo-[acyl-carrier-protein] [chloroplast] + [GL0301] TG(16:0_16:1(7Z)_18:1(9Z)) [plastoglobuli]. phytyl ester synthase (EC 2.3.1.-), encoded by ATws_4_1G50340 or ATws_4_3G35650.
- [FA0706] 18:0-acp [Stearoyl-(acyl-carrier-protein)] [chloroplast] + [GL0201] DG(16:1(7Z)_16:2(7Z,10Z)) [chloroplastMembrane] => holo-[acyl-carrier-protein] [chloroplast] + [GL0301] TG(16:1(7Z)/16:2(7Z,10Z)/18:0) [plastoglobuli]. phytyl ester synthase (EC 2.3.1.-), encoded by ATws_4_1G50340 or ATws_4_3G35650.
- [FA0706] 18:0-acp [Stearoyl-(acyl-carrier-protein)] [chloroplast] + [GL0201] DG(16:2(7Z,10Z)/16:2(7Z,10Z)) [chloroplastMembrane] => holo-[acyl-carrier-protein] [chloroplast] + [GL0301] TG(16:2(7Z,10Z)/16:2(7Z,10Z)/18:0) [plastoglobuli]. phytyl ester synthase (EC 2.3.1.-), encoded by ATws_4_1G50340 or ATws_4_3G35650.
- [FA0706] 18:0-acp [Stearoyl-(acyl-carrier-protein)] [chloroplast] + [GL0201] DG(16:2(7Z,10Z)/16:3(7Z,10Z,13Z)) [chloroplastMembrane] => holo-[acyl-carrier-protein] [chloroplast] + [GL0301] TG(16:2(7Z,10Z)/16:3(7Z,10Z,13Z)/18:0) [plastoglobuli]. phytyl ester synthase (EC 2.3.1.-), encoded by ATws_4_1G50340 or ATws_4_3G35650.
- [FA0706] 18:0-acp [Stearoyl-(acyl-carrier-protein)] [chloroplast] + [GL0201] DG(18:1(9Z)/16:0), prokaryotic [chloroplastMembrane] => holo-[acyl-carrier-protein] [chloroplast] + [GL0301] TG(18:1(9Z)/16:0/18:0) [plastoglobuli]. phytyl ester synthase (EC 2.3.1.-), encoded by ATws_4_1G50340 or ATws_4_3G35650.
- [FA0706] 18:0-acp [Stearoyl-(acyl-carrier-protein)] [chloroplast] + [GL0201] DG(18:1(9Z)/16:1(7Z)), prokaryotic [chloroplastMembrane] => holo-[acyl-carrier-protein] [chloroplast] + [GL0301] TG(18:1(9Z)/16:1(7Z)/18:0) [plastoglobuli]. phytyl ester synthase (EC 2.3.1.-), encoded by ATws_4_1G50340 or ATws_4_3G35650.
- [FA0706] 18:0-acp [Stearoyl-(acyl-carrier-protein)] [chloroplast] + [GL0201] DG(16:0/18:3(9Z,12Z,15Z)), eukaryotic [chloroplastMembrane] => holo-[acyl-carrier-protein] [chloroplast] + [GL0301] TG(16:0/18:3(9Z,12Z,15Z)/18:0) [plastoglobuli]. phytyl ester synthase (EC 2.3.1.-), encoded by ATws_4_1G50340 or ATws_4_3G35650.
- [FA0706] 18:0-acp [Stearoyl-(acyl-carrier-protein)] [chloroplast] + [GL0201] DG(18:1(9Z)/16:2(7Z,10Z)), prokaryotic [chloroplastMembrane] => holo-[acyl-carrier-protein] [chloroplast] + [GL0301] TG(18:1(9Z)/16:2(7Z,10Z)/18:0) [plastoglobuli]. phytyl ester synthase (EC 2.3.1.-), encoded by ATws_4_1G50340 or ATws_4_3G35650.
- [FA0706] 18:0-acp [Stearoyl-(acyl-carrier-protein)] [chloroplast] + [GL0201] DG(18:2(9Z,12Z)/16:1(7Z)), prokaryotic [chloroplastMembrane] => holo-[acyl-carrier-protein] [chloroplast] + [GL0301] TG(18:2(9Z,12Z)/16:1(7Z)/18:0) [plastoglobuli]. phytyl ester synthase (EC 2.3.1.-), encoded by ATws_4_1G50340 or ATws_4_3G35650.
- [FA0706] 18:0-acp [Stearoyl-(acyl-carrier-protein)] [chloroplast] + [GL0201] DG(18:2(9Z,12Z)/16:2(7Z,10Z)), prokaryotic [chloroplastMembrane] => holo-[acyl-carrier-protein] [chloroplast] + [GL0301] TG(18:2(9Z,12Z)/16:2(7Z,10Z)/18:0) [plastoglobuli]. phytyl ester synthase (EC 2.3.1.-), encoded by ATws_4_1G50340 or ATws_4_3G35650.
- [FA0706] 18:0-acp [Stearoyl-(acyl-carrier-protein)] [chloroplast] + [GL0201] DG(18:2(9Z,12Z)/16:3(7Z,10Z,13Z)), prokaryotic [chloroplastMembrane] => holo-[acyl-carrier-protein] [chloroplast] + [GL0301] TG(18:2(9Z,12Z)/16:3(7Z,10Z,13Z)/18:0) [plastoglobuli]. phytyl ester synthase (EC 2.3.1.-), encoded by ATws_4_1G50340 or ATws_4_3G35650.
- [FA0706] 16:0-acp [Hexadecanoyl-[acyl-carrier-protein]] [chloroplast] + [GL0201] DG(16:0/18:3(9Z,12Z,15Z)), eukaryotic [chloroplastMembrane] => holo-[acyl-carrier-protein] [chloroplast] + [GL0301] TG(16:0_16:0_18:3(9Z,12Z,15Z)) [plastoglobuli]. phytyl ester synthase (EC 2.3.1.-), encoded by ATws_4_1G50340 or ATws_4_3G35650.
- [FA0706] 18:0-acp [Stearoyl-(acyl-carrier-protein)] [chloroplast] + [GL0201] DG(18:3(9Z,12Z,15Z)/16:2(7Z,10Z)), prokaryotic [chloroplastMembrane] => holo-[acyl-carrier-protein] [chloroplast] + [GL0301] TG(18:3(9Z,12Z,15Z)/16:2(7Z,10Z)/18:0) [plastoglobuli]. phytyl ester synthase (EC 2.3.1.-), encoded by ATws_4_1G50340 or ATws_4_3G35650.
- [FA0706] 18:0-acp [Stearoyl-(acyl-carrier-protein)] [chloroplast] + [GL0201] DG(18:3(9Z,12Z,15Z)/16:3(7Z,10Z,13Z)), prokaryotic [chloroplastMembrane] => holo-[acyl-carrier-protein] [chloroplast] + [GL0301] TG(18:3(9Z,12Z,15Z)/16:3(7Z,10Z,13Z)/18:0) [plastoglobuli]. phytyl ester synthase (EC 2.3.1.-), encoded by ATws_4_1G50340 or ATws_4_3G35650.
- [FA0706] 18:0-acp [Stearoyl-(acyl-carrier-protein)] [chloroplast] + [GL0201] DG(18:1(9Z)_18:2(9Z,12Z)) [chloroplastMembrane] => holo-[acyl-carrier-protein] [chloroplast] + [GL0301] TG(18:1(9Z)/18:2(9Z,12Z)/18:0) [plastoglobuli]. phytyl ester synthase (EC 2.3.1.-), encoded by ATws_4_1G50340 or ATws_4_3G35650.
- [FA0706] 18:0-acp [Stearoyl-(acyl-carrier-protein)] [chloroplast] + [GL0201] DG(18:2(9Z,12Z)/18:2(9Z,12Z)) [chloroplastMembrane] => holo-[acyl-carrier-protein] [chloroplast] + [GL0301] TG(18:2(9Z,12Z)/18:2(9Z,12Z)/18:0) [plastoglobuli]. phytyl ester synthase (EC 2.3.1.-), encoded by ATws_4_1G50340 or ATws_4_3G35650.
- [FA0706] 18:0-acp [Stearoyl-(acyl-carrier-protein)] [chloroplast] + [GL0201] DG(18:2(9Z,12Z)_18:3(9Z,12Z,15Z)) [chloroplastMembrane] => holo-[acyl-carrier-protein] [chloroplast] + [GL0301] TG(18:2(9Z,12Z)/18:3(9Z,12Z,15Z)/18:0) [plastoglobuli]. phytyl ester synthase (EC 2.3.1.-), encoded by ATws_4_1G50340 or ATws_4_3G35650.
- [FA0706] 18:1(9Z)-acp [Oleoyl-(acyl-carrier-protein)] [chloroplast] + [GL0201] DG(16:0/16:0) [chloroplastMembrane] => holo-[acyl-carrier-protein] [chloroplast] + [GL0301] TG(16:0_16:0_18:1(9Z)) [plastoglobuli]. phytyl ester synthase (EC 2.3.1.-), encoded by ATws_4_1G50340 or ATws_4_3G35650.
- [FA0706] 18:1(9Z)-acp [Oleoyl-(acyl-carrier-protein)] [chloroplast] + [GL0201] DG(16:1(7Z)_16:0) [chloroplastMembrane] => holo-[acyl-carrier-protein] [chloroplast] + [GL0301] TG(16:0_16:1(7Z)_18:1(9Z)) [plastoglobuli]. phytyl ester synthase (EC 2.3.1.-), encoded by ATws_4_1G50340 or ATws_4_3G35650.
- [FA0706] 18:1(9Z)-acp [Oleoyl-(acyl-carrier-protein)] [chloroplast] + [GL0201] DG(16:1(7Z)/16:1(7Z)) [chloroplastMembrane] => holo-[acyl-carrier-protein] [chloroplast] + [GL0301] TG(16:1(7Z)_16:1(7Z)_18:1(9Z)) [plastoglobuli]. phytyl ester synthase (EC 2.3.1.-), encoded by ATws_4_1G50340 or ATws_4_3G35650.
- [FA0706] 18:1(9Z)-acp [Oleoyl-(acyl-carrier-protein)] [chloroplast] + [GL0201] DG(16:1(7Z)_16:2(7Z,10Z)) [chloroplastMembrane] => holo-[acyl-carrier-protein] [chloroplast] + [GL0301] TG(16:1(7Z)_16:2(7Z,10Z)_18:1(9Z)) [plastoglobuli]. phytyl ester synthase (EC 2.3.1.-), encoded by ATws_4_1G50340 or ATws_4_3G35650.
- [GL0501] MGDG(18:3(9Z,12Z,15Z)/18:3(9Z,12Z,15Z)) + [GL0501] MGDG(18:2(9Z,12Z)/16:2(7Z,10Z)), prokaryotic => [GL0201] DG(18:3(9Z,12Z,15Z)/18:3(9Z,12Z,15Z)) + [GL0501] DGDG(18:2(9Z,12Z)/16:2(7Z,10Z)), prokaryotic in the chloroplastMembrane. galactolipid galactosyltransferase (EC 2.4.1.184), no gene assigned.
- [FA0706] 18:1(9Z)-acp [Oleoyl-(acyl-carrier-protein)] [chloroplast] + [GL0201] DG(18:3(9Z,12Z,15Z)/18:3(9Z,12Z,15Z)) [chloroplastMembrane] => holo-[acyl-carrier-protein] [chloroplast] + [GL0301] TG(18:3(9Z,12Z,15Z)/18:3(9Z,12Z,15Z)/18:1(9Z)) [plastoglobuli]. phytyl ester synthase (EC 2.3.1.-), encoded by ATws_4_1G50340 or ATws_4_3G35650.
- [FA0705] CoA 18:2(9Z,12Z) [Linoleoyl-CoA] [chloroplastMembrane] + [GL0201] DG(18:3(9Z,12Z,15Z)/18:3(9Z,12Z,15Z)) [chloroplastMembrane] => CoA [chloroplast] + [GL0301] TG(18:2(9Z,12Z)_18:3(9Z,12Z,15Z)_18:3(9Z,12Z,15Z)) [plastoglobuli]. phytyl ester synthase (EC 2.3.1.-), encoded by ATws_4_1G50340 or ATws_4_3G35650.
- [FA0705] CoA 18:3(9Z,12Z,15Z) [Linolenoyl-CoA] [chloroplastMembrane] + [GL0201] DG(18:3(9Z,12Z,15Z)/18:3(9Z,12Z,15Z)) [chloroplastMembrane] => CoA [chloroplast] + [GL0301] TG(18:3(9Z,12Z,15Z)/18:3(9Z,12Z,15Z)/18:3(9Z,12Z,15Z)) [plastoglobuli]. phytyl ester synthase (EC 2.3.1.-), encoded by ATws_4_1G50340 or ATws_4_3G35650.
- [FA0706] 16:0-acp [Hexadecanoyl-[acyl-carrier-protein]] [chloroplast] + [GL0201] DG(18:3(9Z,12Z,15Z)/18:3(9Z,12Z,15Z)) [chloroplastMembrane] => holo-[acyl-carrier-protein] [chloroplast] + [GL0301] TG(16:0_18:3(9Z,12Z,15Z)_18:3(9Z,12Z,15Z)) [plastoglobuli]. phytyl ester synthase (EC 2.3.1.-), encoded by ATws_4_1G50340 or ATws_4_3G35650.
- [FA0705] CoA 16:1(7Z) [cis-hexadec-7-enoyl-CoA] [chloroplastMembrane] + [GL0201] DG(18:3(9Z,12Z,15Z)/18:3(9Z,12Z,15Z)) [chloroplastMembrane] => CoA [chloroplast] + [GL0301] TG(18:3(9Z,12Z,15Z)/18:3(9Z,12Z,15Z)/16:1(7Z)) [plastoglobuli]. phytyl ester synthase (EC 2.3.1.-), encoded by ATws_4_1G50340 or ATws_4_3G35650.
- [FA0705] CoA 16:2(7Z,10Z) [(7Z,10Z)-Hexadecadienoyl-CoA] [chloroplastMembrane] + [GL0201] DG(18:3(9Z,12Z,15Z)/18:3(9Z,12Z,15Z)) [chloroplastMembrane] => CoA [chloroplast] + [GL0301] TG(16:2(7Z,10Z)_18:3(9Z,12Z,15Z)_18:3(9Z,12Z,15Z)) [plastoglobuli]. phytyl ester synthase (EC 2.3.1.-), encoded by ATws_4_1G50340 or ATws_4_3G35650.
- [FA0705] CoA 16:3(7Z,10Z,13Z) [(7Z,10Z,13Z)-Hexadecatrienoyl-CoA] [chloroplastMembrane] + [GL0201] DG(18:3(9Z,12Z,15Z)/18:3(9Z,12Z,15Z)) [chloroplastMembrane] => CoA [chloroplast] + [GL0301] TG(16:3(7Z,10Z,13Z)_18:3(9Z,12Z,15Z)_18:3(9Z,12Z,15Z)) [plastoglobuli]. phytyl ester synthase (EC 2.3.1.-), encoded by ATws_4_1G50340 or ATws_4_3G35650.
- [FA0706] 18:0-acp [Stearoyl-(acyl-carrier-protein)] [chloroplast] + [GL0201] DG(18:3(9Z,12Z,15Z)/18:3(9Z,12Z,15Z)) [chloroplastMembrane] => holo-[acyl-carrier-protein] [chloroplast] + [GL0301] TG(18:3(9Z,12Z,15Z)/18:3(9Z,12Z,15Z)/18:0) [plastoglobuli]. phytyl ester synthase (EC 2.3.1.-), encoded by ATws_4_1G50340 or ATws_4_3G35650.

Subsystem: lipid remodeling, cold stress